1203593.0 (lanl/friendlyNets): Ubiquinone and other terpenoid-quinone biosynthesis
Organism: Veillonella sp. HPA0037
12 reactions and 9 genes.
The model file names no subsystems; reactions are grouped by the subsystem or pathway that their identifiers have in BiGG, VMH, KEGG or MetaCyc, so a group may be only a fragment of its pathway.

reaction | equation | compartment | EC | gene rule | PMID
rxn00527_c0: L-Tyrosine:2-oxoglutarate aminotransferase | 2-Oxoglutarate + L-Tyrosine ⇌ L-Glutamate + p-hydroxyphenylpyruvate | cytosol | 2.6.1.1, 2.6.1.5, 2.6.1.57 | EPD80372.1 or EPD80372.1 or EPD80372.1 or EPD79433.1 | -
rxn01258_c0: Chorismate hydroxymutase | Chorismate ⇌ Isochorismate | cytosol | 5.4.4.2, 5.4.99.6 | EPD79288.1 or EPD79288.1 | -
rxn11702_c0: 2-succinyl-5-enolpyruvyl-6-hydroxy-3-cyclohexene-1-carboxylate synthase | 2-Oxoglutarate + H+ + Isochorismate → CO2 + 2-Succinyl-5-enolpyruvyl-6-hydroxy-3-cyclohexene-1-carboxylate | cytosol | 2.2.1.9 | EPD79287.1 | -
rxn11703_c0: 2-succinyl-6-hydroxy-2,4-cyclohexadiene-1-carboxylate synthase | 2-Succinyl-5-enolpyruvyl-6-hydroxy-3-cyclohexene-1-carboxylate → SHCHC + Pyruvate | cytosol | 4.2.99.20 | EPD79286.1 | -
rxn02832_c0: (1R,6R)-6-hydroxy-2-succinylcyclohexa-2,4-diene-1-carboxylate hydrolyase (2-succinylbenzoate-forming) | SHCHC → H2O + Succinylbenzoate | cytosol | 4.2.1.113 | EPD79283.1 | -
rxn02831_c0: O-Succinylbenzoate:CoA ligase (AMP-forming) | Succinylbenzoate + ATP + CoA → PPi + AMP + H+ + Succinylbenzoyl-CoA | cytosol | 6.2.1.26 | EPD79284.1 | -
rxn05024_c0: 4-(2-carboxyphenyl)-4-oxobutanoyl-CoA dehydratase (cyclizing) | H+ + Succinylbenzoyl-CoA → 1,4-Dihydroxy-2-naphthoyl-CoA + H2O | cytosol | 4.1.3.36 | EPD79285.1 | -
rxn00966_c0: chorismate pyruvate-lyase (4-hydroxybenzoate-forming) | Chorismate → 4-Hydroxybenzoate + Pyruvate | cytosol | 4.1.3.40 | - | -
rxn03893_c0: all-trans-octaprenyl-diphosphate:4-hydroxybenzoate 3-octaprenyltransferase | 4-Hydroxybenzoate + Farnesylfarnesylgeraniol → 3-Octaprenyl-4-hydroxybenzoate + PPi + H+ | cytosol | 2.5.1.-, 2.5.1.39 | - | -
rxn03396_c0: rxn03396 | 2-Octaprenyl-6-methoxyphenol + NADPH + O2 → H2O + NADP + H+ + 2-Octaprenyl-6-methoxy-1,4-benzoquinone | cytosol | 1.14.13.- | - | -
rxn03397_c0 | 2-Octaprenyl-6-methoxy-1,4-benzoquinone + S-Adenosyl-L-methionine → 2-Octaprenyl-3-methyl-6-methoxy-1,4-benzoquinone + S-Adenosyl-homocysteine + H+ | cytosol | 2.1.1.201 | EPD79671.1 | -
rxn04139_c0: 2-Octaprenyl-3-methyl-6-methoxy-1,4-benzoquinone ,NADPH2:oxygen oxidoreductase | NADPH + O2 + H+ + 2-Octaprenyl-3-methyl-6-methoxy-1,4-benzoquinone → 2-Octaprenyl-3-methyl-5-hydroxy-6-methoxy-1,4-benzoquinone + H2O + NADP | cytosol | 1.14.13.- | - | -

Genes: EPD79671.1, EPD79286.1, EPD80372.1, EPD79433.1, EPD79287.1, EPD79285.1, EPD79284.1, EPD79288.1, EPD79283.1